Cardiolipin Biosynthesis CL(i-12:0/i-20:0/a-21:0/i-18:0)[rac] (SMP0478939, PW500790)

Organism: Homo sapiens
Category: Metabolite Pathway / Metabolic

Summary
Cardiolipin (CL) is an important component of the inner mitochondrial membrane where it constitutes about 20% of the total lipid composition. It is essential for the optimal function of numerous enzymes that are involved in mitochondrial energy metabolism (Wikipedia). Cardiolipin biosynthesis occurs mainly in the mitochondria, but there also exists an alternative synthesis route for CDP-diacylglycerol that takes place in the endoplasmic reticulum. This second route may supplement this pathway. All membrane-localized enzymes are coloured dark green in the image. First, dihydroxyacetone phosphate (or glycerone phosphate) from glycolysis is used by the cytosolic enzyme glycerol-3-phosphate dehydrogenase [NAD(+)] to synthesize sn-glycerol 3-phosphate. Second, the mitochondrial outer membrane enzyme glycerol-3-phosphate acyltransferase esterifies an acyl-group to the sn-1 position of sn-glycerol 3-phosphate to form 1-acyl-sn-glycerol 3-phosphate (lysophosphatidic acid or LPA). Third, the enzyme 1-acyl-sn-glycerol-3-phosphate acyltransferase converts LPA into phosphatidic acid (PA or 1,2-diacyl-sn-glycerol 3-phosphate) by esterifying an acyl-group to the sn-2 position of the glycerol backbone. PA is then transferred to the inner mitochondrial membrane to continue cardiolipin synthesis. Fourth, magnesium-dependent phosphatidate cytidylyltransferase catalyzes the conversion of PA into CDP-diacylglycerol. Fifth, CDP-diacylglycerol--glycerol-3-phosphate 3-phosphatidyltransferase synthesizes phosphatidylglycerophosphate (PGP). Sixth, phosphatidylglycerophosphatase and protein-tyrosine phosphatase dephosphorylates PGP to form phosphatidylglycerol (PG). Last, cardiolipin synthase catalyzes the synthesis of cardiolipin by transferring a phosphatidyl group from a second CDP-diacylglycerol to PG. It requires a divalent metal cation cofactor.

Proteins
Glycerol-3-phosphate dehydrogenase [NAD(+)], cytoplasmic (GPD1, P21695); 1-Acyl-sn-glycerol-3-phosphate acyltransferase epsilon (AGPAT5, Q9NUQ2); Phosphatidate cytidylyltransferase 2 (CDS2, O95674); CDP-diacylglycerol--glycerol-3-phosphate 3-phosphatidyltransferase, mitochondrial (PGS1, Q32NB8); Phosphatidylglycerophosphatase and protein-tyrosine phosphatase 1 (PTPMT1, Q8WUK0); Cardiolipin synthase (CRLS1, Q9UJA2); Glycerol-3-phosphate acyltransferase

Genes in the diagram
GPAM

Metabolites
CDP-DG(a-21:0/i-18:0); CDP-DG(i-12:0/i-20:0); Coenzyme A; Cytidine monophosphate; Cytidine triphosphate; Dihydroxyacetone phosphate; Glycerol 3-phosphate; Hydrogen Ion; Isododecanoyl-CoA; Isoeicosanoyl-CoA; LysoPA(i-12:0/0:0); NAD; NADH; PA(i-12:0/i-20:0); PG(16:0/16:0); PGP(i-12:0/i-20:0); Phosphate; Pyrophosphate; Water

Reactions among these elements
1. Dihydroxyacetone phosphate + NADH => Glycerol 3-phosphate + NAD; catalyst: Glycerol-3-phosphate dehydrogenase [NAD(+)], cytoplasmic (GPD1)
2. Isododecanoyl-CoA + Glycerol 3-phosphate => Coenzyme A + LysoPA(i-12:0/0:0); catalyst: Glycerol-3-phosphate acyltransferase (GPAM)
3. LysoPA(i-12:0/0:0) + Isoeicosanoyl-CoA => PA(i-12:0/i-20:0) + Coenzyme A; catalyst: 1-Acyl-sn-glycerol-3-phosphate acyltransferase epsilon (AGPAT5)
4. Cytidine triphosphate + PA(i-12:0/i-20:0) => Pyrophosphate + CDP-DG(i-12:0/i-20:0); catalyst: Phosphatidate cytidylyltransferase 2 (CDS2)
5. CDP-DG(i-12:0/i-20:0) + Glycerol 3-phosphate => PGP(i-12:0/i-20:0) + Cytidine monophosphate; catalyst: CDP-diacylglycerol--glycerol-3-phosphate 3-phosphatidyltransferase, mitochondrial (PGS1)

References
PMID 16678169, PMID 21173190, PMID 22409430, PMID 16460752, PMID 24549054, PMID 7772607, PMID 14702039, PMID 17974005